One subsystem of SRR22360824_bin.17 (ParkinsonLab/Chicken_microbiome), a genome-scale metabolic model of an organism or community that the file does not name: 6 reactions and 4 genes.

1. acetyl-CoA:phosphate acetyltransferase, EC 2.3.1.8
   Phosphate + Acetyl-CoA <-> CoA + Acetylphosphate  (cytosol)
   Genes: k141_156743_158_1147
   KEGG R00230; MetaNetX MNXR103319

2. ATP:acetate phosphotransferase, EC 2.7.2.1
   ATP + Acetate <-> ADP + Acetylphosphate  (cytosol)
   Genes: k141_156743_2370_3554 or k141_156743_1170_2363
   KEGG R00315; MetaNetX MNXR95269

3. 5,10-methylenetetrahydrofolate:NADP+ oxidoreductase, EC 1.5.1.5
   NADP + 5-10-Methylenetetrahydrofolate <-> NADPH + 5-10-Methenyltetrahydrofolate  (cytosol)
   Genes: k141_97781_4947_5777
   KEGG R01220; MetaNetX MNXR101749

4. 5,10-Methenyltetrahydrofolate 5-hydrolase(decyclizing), EC 3.5.4.9
   H2O + 5-10-Methenyltetrahydrofolate <-> H+ + 10-Formyltetrahydrofolate  (cytosol)
   Genes: k141_97781_4947_5777
   KEGG R01655; MetaNetX MNXR101748

5. 5,10-Methylenetetrahydrofolate:glycine hydroxymethyltransferase, EC 2.1.2.1
   H2O + Glycine + 5-10-Methylenetetrahydrofolate <-> Tetrahydrofolate + L-Serine  (cytosol)
   KEGG R00945; MetaNetX MNXR100142

6. 5,10-methylenetetrahydromethanopterin:glycine hydroxymethyltransferase, EC 2.1.2.1
   L-Serine + H4MPT -> H2O + Glycine + 5,10-Methylenetetrahydromethanopterin  (cytosol) Closed in the default model.

Subsystem: purine nucleobases degradation II (anaerobic)